Path2Models BMID000000142401: Biosynthesis of siderophore group nonribosomal peptides
Organism: Staphylococcus pseudintermedius (strain ED99)
1 reaction and 1 gene.
The model assigns no subsystems; reactions are grouped by the KEGG pathway of their KEGG reaction, so a group may be only a fragment of its pathway. Arrows are two-way because the pipeline did not curate directions.

- chorismate(2-) ⇌ isochorismate(2-) in the intracellular. chorismate hydroxymutase (EC 5.4.4.2, 5.4.99.6), encoded by SPSE_1769.